A3R16 (sirno/niche_expansion_data): Glyoxylate and dicarboxylate metabolism
Organism: an organism or community that the file does not name
3 reactions and 4 genes.
The model file names no subsystems; reactions are grouped by the subsystem or pathway that their identifiers have in BiGG, VMH, KEGG or MetaCyc, so a group may be only a fragment of its pathway.

- Glycolate + O2 => Glyoxylate + Hydrogen peroxide in the cytosol. Glycolate oxidase (EC 1.1.3.15), encoded by SEED_fig_6666666_304718_peg_1908.
- Glyoxylate + H2O + NAD+ => 2 H+ + NADH + Oxalate in the cytosol. Glyoxylate oxidase, encoded by SEED_fig_6666666_304718_peg_2329 or SEED_fig_6666666_304718_peg_902.
- Glyoxylate + L-Serine <=> Glycine + Hydroxypyruvate in the cytosol. Serine-glyoxilate aminotransferase (EC 2.6.1.45), encoded by SEED_fig_6666666_304718_peg_1569.

Genes: SEED_fig_6666666_304718_peg_2329, SEED_fig_6666666_304718_peg_902, SEED_fig_6666666_304718_peg_1908, SEED_fig_6666666_304718_peg_1569